One subsystem of AGORA2 Lachnoclostridium nov ERR171273, a genome-scale metabolic model of Lachnoclostridium nov ERR171273, version 2.01: 4 reactions and 4 genes.
Reactions are grouped by the subsystem they have in other AGORA2 strains.

reaction | equation | compartment | EC | gene rule | PMID
Dimethylallyltranstransferase | Dimethylallyl diphosphate + Isopentenyl diphosphate => Geranyl diphosphate + Diphosphate | cytoplasm | 2.5.1.1 | unknown genes and ERR171273.contigs.RAST.CDS.2232 | -
Geranyltranstransferase | Geranyl diphosphate + Isopentenyl diphosphate => Farnesyl diphosphate + Diphosphate | cytoplasm | 2.5.1.10 | unknown genes and ERR171273.contigs.RAST.CDS.2232 | -
Farnesyltranstransferase | Farnesyl diphosphate + Isopentenyl diphosphate => 2-trans,6-trans,10-trans-geranylgeranyl diphosphate(3-) + Diphosphate | cytoplasm | 2.5.1.29 | ERR171273.contigs.RAST.CDS.2319 or ERR171273.contigs.RAST.CDS.2318 | -
Farnesyltranstransferase (Trans, Trans, Cis-Geranylgeranyl Diphosphate-Generating) | Farnesyl diphosphate + Isopentenyl diphosphate => Diphosphate + trans,trans,cis-Geranylgeranyl diphosphate | cytoplasm | 2.5.1.- | ERR171273.contigs.RAST.CDS.1077 | -

Subsystem: Cholesterol metabolism